dTDP-N-acetylviosamine biosynthesis in an organism or community that the file does not name
Subsystem of UTI89 (PaulineGHG/aucomana), a genome-scale metabolic model of an organism or community that the file does not name. It holds 3 reactions and 6 genes.

- 2-oxoglutarate + dTDP-viosamine ⇌ L-glutamate + dTDP-4-dehydro-6-deoxy-α-D-glucopyranose in the cytosol. dTDP-4-amino-4,6-dideoxy-D-glucose:2-oxoglutarate aminotransferase, encoded by UTI89_C4347.
- dTTP + H+ + α-D-glucopyranose 1-phosphate → diphosphate + dTDP-α-D-glucose in the cytosol. putative transferase, encoded by (UTI89_C4345 and UTI89_C2310) or (UTI89_C4345) or (UTI89_C2310) or (UTI89_C2241).
- dTDP-α-D-glucose → H2O + dTDP-4-dehydro-6-deoxy-α-D-glucopyranose in the cytosol. RfbB, subunit of dTDP-glucose 4,6-dehydratase, encoded by (UTI89_C4344) or (UTI89_C2312).

Genes: UTI89_C4347, UTI89_C4344, UTI89_C2312, UTI89_C4345, UTI89_C2310, UTI89_C2241